Glycine, serine, alanine, and threonine metabolism in Lactobacillus jensenii 27 2 CHN
Subsystem of AGORA2 Lactobacillus jensenii 27 2 CHN, a genome-scale metabolic model of Lactobacillus jensenii 27 2 CHN, version 2.01. It holds 5 reactions and 3 genes.
Reactions are grouped by the subsystem they have in other AGORA2 strains.

reaction | equation | compartment | EC | gene rule | PMID
ASAD: aspartate-semialdehyde dehydrogenase | L-Aspartate 4-semialdehyde + Nicotinamide adenine dinucleotide phosphate + hydrogenphosphate <=> 4-Phospho-L-aspartate + proton + Nicotinamide adenine dinucleotide phosphate - reduced | cytoplasm | 1.2.1.11 | - | -
ASPK: aspartate kinase | L-aspartate + ATP <=> 4-Phospho-L-aspartate + ADP | cytoplasm | 2.7.2.4 | - | -
CHOLD: choline dehydrogenase | Choline + Nicotinamide adenine dinucleotide => betaine aldehyde + proton + Nicotinamide adenine dinucleotide - reduced | cytoplasm | 1.1.1.-, 1.1.1.1 | HMPREF0525_RS02380 | -
GHMT2r: Glycine Hydroxymethyltransferase, Reversible | L-serine + 5,6,7,8-Tetrahydrofolate <=> Glycine + Water + 5,10-Methylenetetrahydrofolate | cytoplasm | 2.1.2.1 | 575606.3.1351.peg | -
PGCDr: 3-Phospho-D-glycerateNAD+ 2-oxidoreductase | 3-Phospho-D-glycerate + Nicotinamide adenine dinucleotide <=> 3-phosphonatooxypyruvate(3-) + proton + Nicotinamide adenine dinucleotide - reduced | cytoplasm | 1.1.1.95 | 575606.3.716.peg | -